Lactobacillus paracasei subsp. tolerans Lpl7 (Tjmoutinho/Lactobacillus): genome-scale metabolic model of Lacticaseibacillus paracasei subsp. tolerans Lpl7
File 1256230.3.xml in the GitHub repository Tjmoutinho/Lactobacillus.

The model has 1109 reactions, 1157 metabolites and 607 genes. Metabolites by compartment: cytosol 1053, extracellular 104.
The model file names no subsystems; reactions are grouped by the subsystem or pathway that their identifiers have in BiGG, VMH, KEGG or MetaCyc, so a group may be only a fragment of its pathway.

Subsystems (reactions, genes):
- Reactions with no subsystem: 292, 216
- Transport: 111, 110
- Exchange and demand reactions: 105, 0
- Purine metabolism: 52, 39
- Pyrimidine metabolism: 45, 37
- Glycolysis / Gluconeogenesis: 23, 36
- Glycine, serine and threonine metabolism: 20, 22
- Pentose phosphate pathway: 18, 26
- Histidine metabolism: 15, 15
- Amino sugar and nucleotide sugar metabolism: 15, 16
- Galactose metabolism: 14, 21
- Porphyrin and chlorophyll metabolism: 14, 3
- Valine, leucine and isoleucine degradation: 13, 5
- Alanine, aspartate and glutamate metabolism: 13, 14
- Fatty acid biosynthesis: 12, 5
- Starch and sucrose metabolism: 11, 13
- Pantothenate and CoA biosynthesis: 11, 7
- Arginine and proline metabolism: 11, 9
- Pentose and glucuronate interconversions: 11, 14
- One carbon pool by folate: 11, 7
- Pyruvate metabolism: 11, 20
- Cysteine and methionine metabolism: 10, 12
- Glycerophospholipid metabolism: 10, 9
- Nicotinate and nicotinamide metabolism: 10, 9
- Terpenoid backbone biosynthesis: 9, 10
- Lysine biosynthesis: 8, 6
- Propanoate metabolism: 8, 11
- Fructose and mannose metabolism: 8, 11
- Peptidoglycan biosynthesis: 7, 5
- Streptomycin biosynthesis: 7, 7
- Thiamine metabolism: 7, 8
- Phenylalanine, tyrosine and tryptophan biosynthesis: 7, 9
- Glyoxylate and dicarboxylate metabolism: 7, 11
- Naphthalene degradation: 7, 3
- Ubiquinone and other terpenoid-quinone biosynthesis: 7, 6
- Primary bile acid biosynthesis: 6, 3
- Vitamin B6 metabolism: 6, 5
- Fatty acid elongation: 6, 1
- Anthocyanin biosynthesis: 6, 1
- Glutathione metabolism: 5, 6
- Butanoate metabolism: 5, 4
- Sphingolipid metabolism: 4, 3
- Methane metabolism: 4, 8
- Atrazine degradation: 4, 2
- Retinol metabolism: 4, 3
- Folate biosynthesis: 4, 2
- Citrate cycle (TCA cycle): 3, 2
- beta-Alanine metabolism: 3, 4
- Glycerolipid metabolism: 3, 6
- Ascorbate and aldarate metabolism: 3, 3
- Taurine and hypotaurine metabolism: 3, 4
- Inositol phosphate metabolism: 3, 3
- Geraniol degradation: 3, 1
- Riboflavin metabolism: 3, 2
- Carbon fixation in photosynthetic organisms: 3, 4
- Chloroalkane and chloroalkene degradation: 3, 3
- Drug metabolism - cytochrome P450: 3, 2
- Tryptophan metabolism: 3, 2
- D-Glutamine and D-glutamate metabolism: 3, 3
- Limonene and pinene degradation: 2, 1
- glycerol-3-phosphate to cytochrome bo oxidase electron transfer: 2, 1
- Phenylalanine metabolism: 2, 5
- Fatty Acid Degradation: 2, 3
- Steroid biosynthesis: 2, 1
- Arachidonic acid metabolism: 2, 1
- Ether lipid metabolism: 2, 1
- Polycyclic aromatic hydrocarbon degradation: 2, 1
- Lysine degradation: 2, 1
- D-Alanine metabolism: 2, 2
- Carotenoid biosynthesis: 2, 2
- Glycosphingolipid biosynthesis - ganglio series: 2, 2
- Benzoate degradation: 2, 2
- long-chain fatty acid activation: 2, 1
- Drug metabolism - other enzymes: 2, 2
- Tyrosine metabolism: 2, 4
- superpathway of chorismate metabolism: 2, 0
- Biosynthesis of siderophore group nonribosomal peptides: 1, 1
- S-adenosyl-L-methionine cycle I: 1, 1
- superpathway of purines degradation in plants: 1, 1
- superpathway of (Kdo)2-lipid A biosynthesis: 1, 2
- (aminomethyl)phosphonate degradation: 1, 2
- Phosphonate and phosphinate metabolism: 1, 1
- 2-deoxy-D-glucose 6-phosphate degradation: 1, 1
- pyruvate fermentation to opines: 1, 1
- fructan biosynthesis: 1, 2
- glycerol degradation I: 1, 2
- citrate lyase activation: 1, 1
- Clavulanic acid biosynthesis: 1, 1
- Synthesis and degradation of ketone bodies: 1, 1
- Lipoic acid metabolism: 1, 1
- succinoglycan biosynthesis: 1, 2
- Selenocompound metabolism: 1, 2
- superoxide radicals degradation: 1, 1
- Flavone and flavonol biosynthesis: 1, 1
- rubber biosynthesis: 1, 1
- Nitrogen metabolism: 1, 1
- sophoraflavanone G biosynthesis: 1, 1
- glycerol degradation V: 1, 3
- heterolactic fermentation: 1, 2
- ATP biosynthesis: 1, 5
- Lipopolysaccharide biosynthesis: 1, 1
- superpathway of methylglyoxal degradation: 1, 2
- dibenzothiophene desulfurization: 1, 2
- lactose degradation II: 1, 1
- Cyanoamino acid metabolism: 1, 1
- ophiobolin F biosynthesis: 1, 3
- Metabolism of xenobiotics by cytochrome P450: 1, 2
- vicianin bioactivation: 1, 1
- L-lysine biosynthesis V: 1, 1
- superpathway of cytosolic glycolysis (plants), pyruvate dehydrogenase and TCA cycle: 1, 1
- C5-Branched dibasic acid metabolism: 1, 1
- sedoheptulose bisphosphate bypass: 1, 2
- Polyketide sugar unit biosynthesis: 1, 1
- pentose phosphate pathway (oxidative branch) I: 1, 1
- 2'-deoxymugineic acid phytosiderophore biosynthesis: 1, 1
- superpathway of pentose and pentitol degradation: 1, 1
- poly(ribitol phosphate) wall teichoic acid biosynthesis I (B. subtilis): 1, 0
- enterobacterial common antigen biosynthesis: 1, 0

Biomass reaction GramPositiveBiomass auto biomass: 41.2914 ATP + 0.00793966 NAD + 0.00793966 NADP + 0.00793966 CoA + 0.00793966 FAD + 0.00793966 Pyridoxal phosphate + 0.00793966 S-Adenosyl-L-methionine + 0.261005 L-Glutamate + 0.00793966 Heme + 0.00793966 Mn2+ + 0.409331 Glycine + 0.00793966 Zn2+ + 0.267561 L-Alanine + 0.0424026 GTP + 0.323695 L-Lysine + 0.148326 L-Aspartate + 0.00793966 GSH + 0.00793966 Sulfate + 0.193398 L-Arginine + 0.0261242 CTP + 0.261005 L-Glutamine + 0.216753 L-Serine + 0.00793966 TPP + 0.00793966 Cu2+ + 0.113498 L-Methionine + 0.0282247 UTP + 0.00793966 Ca2+ + 0.0544956 L-Tryptophan + 0.176189 L-Phenylalanine + 41.257 H+ + 0.11104 L-Tyrosine + 0.056954 L-Cysteine + 0.00793966 Tetrahydrofolate + 0.00793966 Cl- + 0.34746 L-Leucine + 0.0144584 dATP + 0.00793966 Putrescine + 0.0819482 L-Histidine + 0.161028 L-Proline + 0.148326 L-Asparagine + 0.00793966 Co2+ + 0.307716 L-Valine + 0.186842 L-Threonine + 0.00793966 Calomide + 0.00793966 10-Formyltetrahydrofolate + 0.00793966 K+ + 0.00793966 Riboflavin + 0.012416 dGTP + 0.00793966 Mg + 0.00793966 Spermidine + 0.270429 L-Isoleucine + 0.00793966 5-Methyltetrahydrofolate + 0.012416 dCTP + 0.0144584 TTP + 0.00793966 Siroheme + 0.00180606 Bactoprenyl diphosphate + 0.00793966 Fe2+ + 0.00793966 fe3 + 0.00180606 tcam + 0.00793966 ACP + 0.00793966 2-Demethylmenaquinone 8 + 0.00793966 Menaquinone 8 + 0.00858713 phosphatidylethanolamine dioctadecanoyl + 0.00858713 Phosphatidylglycerol dioctadecanoyl + 0.00793966 Ubiquinone-8 + 0.00180606 Peptidoglycan polymer (n subunits) + 0.00180606 glycerol teichoic acid (n=45), linked, unsubstituted + 0.00180606 glycerol teichoic acid (n=45), linked, D-ala substituted + 0.00180606 glycerol teichoic acid (n=45), linked, glucose substituted + 0.00858713 Diisoheptadecanoylphosphatidylethanolamine + 0.00858713 Dianteisoheptadecanoylphosphatidylethanolamine + 0.00858713 Diisoheptadecanoylphosphatidylglycerol + 0.00858713 Dianteisoheptadecanoylphosphatidylglycerol + 0.00180606 Stearoyllipoteichoic acid (n=24), linked, unsubstituted + 0.00180606 Isoheptadecanoyllipoteichoic acid (n=24), linked, unsubstituted + 0.00180606 Anteisoheptadecanoyllipoteichoic acid (n=24), linked, unsubstituted + 0.00180606 Stearoyllipoteichoic acid (n=24), linked, glucose substituted + 0.00180606 Isoheptadecanoyllipoteichoic acid (n=24), linked, glucose substituted + 0.00180606 Anteisoheptadecanoyllipoteichoic acid (n=24), linked, glucose substituted + 0.00180606 Stearoyllipoteichoic acid (n=24), linked, N-acetyl-D-glucosamine + 0.00180606 Isoheptadecanoyllipoteichoic acid (n=24), linked, N-acetyl-D-glucosamine + 0.00180606 Anteisoheptadecanoyllipoteichoic acid (n=24), linked, N-acetyl-D-glucosamine + 0.00180606 Stearoyllipoteichoic acid (n=24), linked, D-alanine substituted + 0.00180606 Isoheptadecanoyllipoteichoic acid (n=24), linked, D-alanine substituted + 0.00180606 Anteisoheptadecanoyllipoteichoic acid (n=24), linked, D-alanine substituted + 0.00858713 Stearoylcardiolipin (B. subtilis) + 0.00858713 Isoheptadecanoylcardiolipin (B. subtilis) + 0.00858713 Anteisoheptadecanoylcardiolipin (B. subtilis) + Protein biosynthesis + DNA replication + RNA transcription => 45.354 H2O + 41.257 ADP + 41.2491 Phosphate + 0.184895 PPi + 0.00793966 Dimethylbenzimidazole + 0.00793966 Cobinamide + Biomass + 0.00793966 apo-ACP + 0.00722423 Peptidoglycan polymer (n-1 subunits)